One subsystem of Rectum.out.p_ctg.gfa.seq.fa.len.linear.fa.bin.1282 (ParkinsonLab/ChickenGIT_modeling), a genome-scale metabolic model of an organism or community that the file does not name: 5 reactions and 1 gene.
The model file names no subsystems; reactions are grouped by the subsystem or pathway that their identifiers have in BiGG, VMH, KEGG or MetaCyc, so a group may be only a fragment of its pathway.

1. alpha-D-Glucose 1-phosphate 1,6-phosphomutase, EC 5.4.2.2, 2.7.5.1
   Glucose-1-phosphate <-> D-glucose-6-phosphate  (cytosol)
   Genes: Rectum_out_p_ctg_gfa_seq_fa_len_linear_f_305369_306673
   KEGG R08639; MetaNetX MNXR102548

2. D-Ribose 1,5-phosphomutase, EC 5.4.2.2, 2.7.5.1
   Ribose 1-phosphate <-> ribose-5-phosphate  (cytosol)
   Genes: Rectum_out_p_ctg_gfa_seq_fa_len_linear_f_305369_306673
   MetaNetX MNXR106810

3. alpha-D-Hexose 1-phosphate 1,6-phosphomutase, EC 5.4.2.2, 2.7.5.1
   alpha-D-Hexose 1-phosphate <-> alpha-D-Hexose 6-phosphate  (cytosol)
   Genes: Rectum_out_p_ctg_gfa_seq_fa_len_linear_f_305369_306673
   KEGG R03319; MetaNetX MNXR108091

4. alpha-D-glucose 1,6-phosphomutase, EC 5.4.2.2, 2.7.5.1
   Glucose-1-phosphate <-> beta-D-Glucose 6-phosphate  (cytosol)
   Genes: Rectum_out_p_ctg_gfa_seq_fa_len_linear_f_305369_306673

5. D-Ribose 1,5-phosphomutase, EC 5.4.2.2, 2.7.5.1
   Ribose 1-phosphate <-> alpha-D-Ribose 5-phosphate  (cytosol)
   Genes: Rectum_out_p_ctg_gfa_seq_fa_len_linear_f_305369_306673

Subsystem: glycogen degradation I